Drug metabolism - other enzymes in Chlamydomonas reinhardtii
Subsystem of model_merged_ori (HerbertYao/algal-pcFBA), a genome-scale metabolic model of Chlamydomonas reinhardtii. It holds 10 reactions and 13 genes.

reaction | equation | compartment | EC | gene rule | PMID
6MPURPRT: 6-mercaptopurine phosphoribosyltransferase | 6-Mercaptopurine [cytosol] + 5-Phospho-alpha-D-ribose 1-diphosphate [cytosol] + 4.2735 enzyme_6MPURPRT => 6-Thioinosine-5'-monophosphate [cytosol] + Diphosphate [cytosol] + 4.2735 enzyme_6MPURPRT_rev | several | 2.4.2.8 | Cre17.g708100 or Cre04.g217934 or Cre08.g358900 | -
6TINS5MPOR: 6-thioinosine 5'-monophosphate:NAD oxidoreductase | 6-Thioinosine-5'-monophosphate [cytosol] + H2O [cytosol] + NAD+ [cytosol] + 4.2735 enzyme_6TINS5MPOR => 6-Thioxanthine 5'-monophosphate [cytosol] + H+ [cytosol] + NADH [cytosol] + 4.2735 enzyme_6TINS5MPOR_rev | several | 1.1.1.205 | Cre14.g614300 | -
6TXAN5MPAML: 6-thioxanthine 5'-monophosphate:L-glutamine amido-ligase | 6-Thioxanthine 5'-monophosphate [cytosol] + ATP [cytosol] + L-Glutamine [cytosol] + H2O [cytosol] + 4.2735 enzyme_6TXAN5MPAML => 6-Thioguanosine monophosphate [cytosol] + AMP [cytosol] + L-Glutamate [cytosol] + 2 H+ [cytosol] + Diphosphate [cytosol] + 4.2735 enzyme_6TXAN5MPAML_rev | several | 6.3.5.2 | Cre02.g092900 | -
TGUAPRT: thioguanine phosphoribosyltransferase | 5-Phospho-alpha-D-ribose 1-diphosphate [cytosol] + Thioguanine [cytosol] + 4.2735 enzyme_TGUAPRT => 6-Thioguanosine monophosphate [cytosol] + Diphosphate [cytosol] + 4.2735 enzyme_TGUAPRT_rev | several | 2.4.2.8 | Cre17.g708100 or Cre04.g217934 or Cre08.g358900 | -
CYTP450R: cytochrome P-450 reductase, cytosol | Oxidized flavoprotein (cytochrome P-450) [cytosol] + H+ [cytosol] + NADPH [cytosol] + 4.2735 enzyme_CYTP450R <=> Reduced flavoprotein (cytochrome P-450) [cytosol] + NADP+ [cytosol] + 4.2735 enzyme_CYTP450R_rev | several | 1.6.2.4 | Cre01.g039350 | -
TEGAMO: tegafur monooxygenase | Reduced flavoprotein (cytochrome P-450) [cytosol] + H+ [cytosol] + O2 [cytosol] + Tegafur [cytosol] + 4.2735 enzyme_TEGAMO => 5-Fluorouracil [cytosol] + Oxidized flavoprotein (cytochrome P-450) [cytosol] + H2O [cytosol] + Succinic aldehyde [cytosol] + 4.2735 enzyme_TEGAMO_rev | several | - | Cre07.g340850 or Cre07.g354400 or Cre07.g354450 | -
5FLURAOR: 5-fluorouracil:NADP oxidoreductase | 5-Fluorouracil [cytosol] + NADPH [cytosol] + 4.2735 enzyme_5FLURAOR => 5,6-Dihydro-5-fluorouracil [cytosol] + NADP+ [cytosol] + 4.2735 enzyme_5FLURAOR_rev | several | 1.3.1.2 | Cre13.g578750 | -
56DH5FLURAAMH: 5,6-dihydro-5-fluorouracil amidohydrolase | 5,6-Dihydro-5-fluorouracil [cytosol] + H+ [cytosol] + H2O [cytosol] + 4.2735 enzyme_56DH5FLURAAMH => alpha-Fluoro-beta-ureidopropionic acid [cytosol] + 4.2735 enzyme_56DH5FLURAAMH_rev | several | 3.5.2.2 | Cre02.g097000 | -
AFLBURPPAAMH: alpha-fluoro-beta-ureidopropionic acid amidohydrolase | alpha-Fluoro-beta-ureidopropionic acid [cytosol] + H+ [cytosol] + H2O [cytosol] + 4.2735 enzyme_AFLBURPPAAMH => alpha-Fluoro-beta-alanine [cytosol] + CO2 [cytosol] + Ammonium [cytosol] + 4.2735 enzyme_AFLBURPPAAMH_rev | several | 3.5.1.6 | Cre01.g022650 | -
5FLURAPRT: 5-fluorouracil phosphoribosyltransferase | 5-Fluorouracil [cytosol] + 5-Phospho-alpha-D-ribose 1-diphosphate [cytosol] + 4.2735 enzyme_5FLURAPRT => 5-Fluorouridine monophosphate [cytosol] + H+ [cytosol] + Diphosphate [cytosol] + 4.2735 enzyme_5FLURAPRT_rev | several | 2.4.2.10 | Cre01.g048950 | -

Genes: Cre01.g039350, Cre02.g097000, Cre13.g578750, Cre01.g048950, Cre17.g708100, Cre04.g217934, Cre08.g358900, Cre14.g614300, Cre02.g092900, Cre01.g022650, Cre07.g340850, Cre07.g354400, Cre07.g354450